One subsystem of PlantCoreMetabolism v1.3.0 (ljs1002/Cannell-et-al-Marchantia-carbon-conversion-efficiency), a genome-scale metabolic model of an organism or community that the file does not name: 3 reactions.

1. PSII-RXN:NIL
   2 H2O [plastid] + 2 PLASTOQUINONE [plastid] + 4 H+ [plastid] + 4 Photon [plastid] -> 4 H+ [thylakoid] + 2 PLASTOQUINOL_1 [plastid] + OXYGEN-MOLECULE [plastid]

2. 1.18.1.2-RXN:Ferredoxin--NADP(+) reductase
   2 Reduced_ferredoxins + H+ + NADP <-> 2 Oxidized_ferredoxins + NADPH  (plastid)

3. RXN-15479:NIL, EC 1.97.1.12
   Photon + Oxidized_ferredoxins + Plastocyanin_Reduced -> Reduced_ferredoxins + Oxidized_Plastocyanins  (plastid)

Subsystem: photosynthesis light reactions